Path2Models BMID000000141110: Pyrimidine metabolism
Organism: Laribacter hongkongensis (strain HLHK9)
56 reactions and 66 genes.
The model assigns no subsystems; reactions are grouped by the KEGG pathway of their KEGG reaction, so a group may be only a fragment of its pathway. Arrows are two-way because the pipeline did not curate directions.

1. ATP:UMP phosphotransferase (MNXR56029_i), EC 2.7.4.14, 2.7.4.22, 2.7.4.25, 2.7.4.4
   UDP + ADP <-> ATP + UMP(2-)  (intracellular)
   Genes: LHK_02072 or LHK_00868 or MetaCyc_GHO5_895_MONOMER or MetaCyc_GHO5_2102_MONOMER

2. UMP:diphosphate phospho-alpha-D-ribosyltransferase (MNXR56037_i), EC 2.4.2.9
   uracil + 5-phosphoribosyl diphosphate <-> diphosphate(3-) + UMP(2-)  (intracellular)
   Genes: LHK_00502 or MetaCyc_GHO5_509_MONOMER

3. Orotidine-5'-phosphate:diphosphate phospho-alpha-D-ribosyl-transferase (MNXR55810_i), EC 2.4.2.10
   orotate + 5-phosphoribosyl diphosphate <-> diphosphate(3-) + orotidine 5'-phosphate(3-)  (intracellular)
   Genes: LHK_03212 or MetaCyc_GHO5_3279_MONOMER

4. orotidine-5'-phosphate carboxy-lyase (UMP-forming) (MNXR3967_i), EC 4.1.1.23
   H(+) + orotidine 5'-phosphate(3-) <-> CO(2) + UMP(2-)  (intracellular)
   Genes: LHK_00873 or MetaCyc_GHO5_900_MONOMER

5. Uridine 5'-monophosphate phosphohydrolase (MNXR3875_i), EC 3.1.3.1, 3.1.3.2, 3.1.3.25, 3.1.3.31, 3.1.3.5, 3.1.4.16
   H2O + UMP(2-) <-> uridine + phosphate  (intracellular)
   Genes: LHK_00356

6. ATP:uridine 5'-phosphotransferase (MNXR5306_i), EC 2.7.1.48
   H(+) + ADP + UMP(2-) <-> uridine + ATP  (intracellular)

7. Cytidine aminohydrolase (MNXR1374_i), EC 3.5.4.5
   H(+) + H2O + cytidine <-> NH4(+) + uridine  (intracellular)
   Genes: MetaCyc_GHO5_2549_MONOMER

8. CTP aminohydrolase (MNXR1476_i), EC 3.5.4.13
   H(+) + H2O + CTP(3-) <-> UTP (3-) + NH4(+)  (intracellular)
   Genes: LHK_02852

9. UTP:ammonia ligase (ADP-forming) (MNXR1317_i), EC 6.3.4.2
   2 H(+) + CTP(3-) + ADP + phosphate <-> UTP (3-) + NH4(+) + ATP  (intracellular)
   Genes: LHK_00545

10. dCTP aminohydrolase (MNXR1475_i), EC 3.5.4.13, 3.5.4.14
   H(+) + H2O + dCTP(3-) <-> NH4(+) + dUTP(3-)  (intracellular)
   Genes: LHK_02852 or MetaCyc_GHO5_2904_MONOMER

11. 2'-Deoxyuridine 5'-triphosphate:oxydized-thioredoxin 2'-oxidoreductase (MNXR4651_i), EC 1.17.4.2
   thioredoxin disulfide + H2O + dUTP(3-) <-> UTP (3-) + thioredoxin  (intracellular)
   Genes: LHK_02258

12. 2'-Deoxyuridine 5'-diphosphate:oxidized-thioredoxin 2'-oxidoreductase (MNXR55892_i), EC 1.17.4.1
   thioredoxin + UDP <-> thioredoxin disulfide + H2O + dUDP  (intracellular)
   Genes: LHK_01596 or LHK_01801 or LHK_01803 or MetaCyc_GHO5_1624_MONOMER or MetaCyc_GHO5_1828_MONOMER or MetaCyc_GHO5_1830_MONOMER

13. ATP:dUDP phosphotransferase (MNXR55763_i), EC 2.7.4.6
   H(+) + ATP + dUDP <-> dUTP(3-) + ADP  (intracellular)
   Genes: LHK_00682

14. dUTP nucleotidohydrolase (MNXR1816_i), EC 3.6.1.19, 3.6.1.23
   H2O + dUTP(3-) <-> H(+) + diphosphate(3-) + dUMP  (intracellular)
   Genes: LHK_01910 or LHK_01939 or MetaCyc_GHO5_1937_MONOMER

15. ATP:dUMP phosphotransferase (MNXR56041_i), EC 2.7.4.14, 2.7.4.22, 2.7.4.25, 2.7.4.4, 2.7.4.9, 2.7.4.-
   dUDP + ADP <-> dUMP + ATP  (intracellular)
   Genes: LHK_02697

16. 5,10-Methylenetetrahydrofolate:dUMP C-methyltransferase (MNXR5095_i), EC 2.1.1.45
   (6R)-5,10-methylenetetrahydrofolate + dUMP <-> dTMP + dihydrofolate(2-)  (intracellular)
   Genes: LHK_00786 or MetaCyc_GHO5_798_MONOMER

17. ATP:dTMP phosphotransferase (MNXR55303_i), EC 2.7.4.12, 2.7.4.9
   dTDP + ADP <-> dTMP + ATP  (intracellular)
   Genes: LHK_02697 or MetaCyc_GHO5_2742_MONOMER

18. Thymidylate 5'-phosphohydrolase (MNXR3878_i), EC 3.1.3.35, 3.1.3.5
   H2O + dTMP <-> thymidine + phosphate  (intracellular)
   Genes: LHK_00356

19. ATP:thymidine 5'-phosphotransferase (MNXR5091_i), EC 2.7.1.21
   H(+) + dTMP + ADP <-> ATP + thymidine  (intracellular)

20. thymidine:phosphate deoxy-alpha-D-ribosyltransferase (MNXR5093_i), EC 2.4.2.2, 2.4.2.4
   thymidine + phosphate <-> thymine + 2-deoxy-alpha-D-ribose 1-phosphate(2-)  (intracellular)

21. UTP:RNA uridylyltransferase (MNXR59158_i), EC 2.7.7.48, 2.7.7.52, 2.7.7.6
   diphosphate(3-) + A 3'-phosphopolynucleotide <-> UTP (3-) + A 3'-phosphopolynucleotide  (intracellular)
   Genes: LHK_00246 or LHK_00247 or LHK_00279 or LHK_00457

22. polyribonucleotide:phosphate uridylyltransferase (MNXR59153_i), EC 2.7.7.8
   UDP + A 3'-phosphopolynucleotide <-> A 3'-phosphopolynucleotide + phosphate  (intracellular)
   Genes: LHK_01924

23. CTP:RNA cytidylyltransferase (DNA-directed) (MNXR59157_i), EC 2.7.7.48, 2.7.7.6
   A 3'-phosphopolynucleotide + CTP(3-) <-> diphosphate(3-) + A 3'-phosphopolynucleotide  (intracellular)
   Genes: LHK_00246 or LHK_00247 or LHK_00279 or LHK_00457

24. polyribonucleotide:phosphate cytidylyltransferase (MNXR59155_i), EC 2.7.7.8
   CDP + A 3'-phosphopolynucleotide <-> A 3'-phosphopolynucleotide + phosphate  (intracellular)
   Genes: LHK_01924

25. Deoxycytidine triphosphate:DNA deoxynucleotidyltransferase (DNA-directed) (MNXR14584_i), EC 2.7.7.7
   diphosphate(3-) + DNA <-> dCTP(3-) + DNA  (intracellular)
   Genes: LHK_00117 or LHK_00881 or LHK_00963 or LHK_01009 or LHK_01389 or LHK_01415 or LHK_02526 or LHK_02696 or LHK_02983 or LHK_03241

26. 2'-Deoxyuridine 5'-triphosphate:oxydized-thioredoxin 2'-oxidoreductase (MNXR4649_i), EC 1.17.4.2
   thioredoxin + CTP(3-) <-> thioredoxin disulfide + H2O + dCTP(3-)  (intracellular)
   Genes: LHK_02258

27. ATP:dCDP phosphotransferase (MNXR55764_i), EC 2.7.4.6
   H(+) + ATP + dCDP <-> dCTP(3-) + ADP  (intracellular)
   Genes: LHK_00682 or MetaCyc_GHO5_690_MONOMER

28. NADPH:oxidized-thioredoxin oxidoreductase (MNXR5117_i), EC 1.6.4.5, 1.8.1.9
   H(+) + thioredoxin disulfide + NADPH <-> thioredoxin + NADP(+)  (intracellular)
   Genes: LHK_01482 or MetaCyc_GHO5_1512_MONOMER

29. 3-hydroxypropionate:NADP+ oxidoreductase (MNXR8993_i), EC 1.1.1.-, 1.1.1.298
   H(+) + 3-oxopropanoate + NADPH <-> NADP(+) + 3-hydroxypropanoate  (intracellular)
   Genes: LHK_01953

30. 2'-Deoxycytidine diphosphate:oxidized-thioredoxin 2'-oxidoreductase (MNXR55890_i), EC 1.17.4.1
   thioredoxin + CDP <-> thioredoxin disulfide + H2O + dCDP  (intracellular)
   Genes: LHK_01596 or LHK_01801 or LHK_01803

31. ATP:dCMP phosphotransferase (MNXR55188_i), EC 2.7.4.14, 2.7.4.25, 2.7.4.-
   dCDP + ADP <-> dCMP(2-) + ATP  (intracellular)
   Genes: LHK_00868 or MetaCyc_GHO5_895_MONOMER

32. 2'-Deoxycytidine 5'-monophosphate phosphohydrolase (MNXR3876_i), EC 3.1.3.-, 3.1.3.5
   H2O + dCMP(2-) <-> 2'-deoxycytidine + phosphate  (intracellular)
   Genes: LHK_00356

33. dCDP nucleotidohydrolase (MNXR55753_i), EC 3.6.1.12, 3.6.1.15, 3.6.1.19, 3.6.1.6, 3.6.1.9
   H2O + dCDP <-> H(+) + dCMP(2-) + phosphate  (intracellular)
   Genes: LHK_00868

34. deoxythymidine triphosphate:DNA deoxynucleotidyltransferase (DNA-directed) (MNXR14585_i), EC 2.7.7.7
   diphosphate(3-) + DNA <-> dTTP(3-) + DNA  (intracellular)
   Genes: LHK_00117 or LHK_00881 or LHK_00963 or LHK_01009 or LHK_01389 or LHK_01415 or LHK_02526 or LHK_02696 or LHK_02983 or LHK_03241

35. ATP:dTDP phosphotransferase (MNXR55761_i), EC 2.7.4.6
   H(+) + dTDP + ATP <-> dTTP(3-) + ADP  (intracellular)
   Genes: LHK_00682 or MetaCyc_GHO5_690_MONOMER

36. Uridine triphosphate pyrophosphohydrolase (MNXR3903_i), EC 3.1.3.31, 3.1.4.1, 3.6.1.19, 3.6.1.23, 3.6.1.8, 3.6.1.9
   H(+) + diphosphate(3-) + UMP(2-) <-> UTP (3-) + H2O  (intracellular)
   Genes: LHK_01939

37. ATP:UDP phosphotransferase (MNXR55759_i), EC 2.7.4.6
   H(+) + UDP + ATP <-> UTP (3-) + ADP  (intracellular)
   Genes: LHK_00682 or MetaCyc_GHO5_690_MONOMER

38. UTP:L-glutamine amido-ligase (ADP-forming) (MNXR32700_i), EC 6.3.4.2
   2 H(+) + CTP(3-) + ADP + L-glutamate + phosphate <-> UTP (3-) + H2O + ATP + L-glutamine zwitterion  (intracellular)
   Genes: LHK_00545 or MetaCyc_GHO5_553_MONOMER

39. hydrogen-carbonate:L-glutamine amido-ligase (ADP-forming, carbamate-phosphorylating) (MNXR33037_i), EC 6.3.5.5
   H2O + 2 ATP + L-glutamine zwitterion + bicarbonate <-> 2 H(+) + carbamoyl phosphate(2-) + 2 ADP + L-glutamate + phosphate  (intracellular)
   Genes: LHK_02906 or LHK_02908 or MetaCyc_GHO5_2961_MONOMER or MetaCyc_GHO5_2963_MONOMER

40. carbamoyl-phosphate:L-aspartate carbamoyltransferase (MNXR856_i), EC 2.1.3.2
   H(+) + N-carbamoyl-L-aspartate(2-) + phosphate <-> carbamoyl phosphate(2-) + L-aspartate(1-)  (intracellular)
   Genes: LHK_00009 or LHK_00010 or MetaCyc_GHO5_9_MONOMER or MetaCyc_GHO5_10_MONOMER

41. UTP phosphohydrolase (MNXR55756_i), EC 3.1.3.31, 3.1.3.8, 3.6.1.15, 3.6.1.28, 3.6.1.3, 3.6.1.39, 3.6.1.5, 3.6.1.6, 3.6.1.9, 3.6.3.44, 3.6.4.1, 3.6.4.12, 3.6.4.13, 3.6.4.2, 3.6.4.8, 3.6.4.9
   H(+) + H(+) + UDP + phosphate <-> UTP (3-) + H2O  (intracellular)

42. Cytosine aminohydrolase (MNXR1306_i), EC 3.5.4.1
   H(+) + H2O + cytosine <-> NH4(+) + uracil  (intracellular)

43. Uridine:phosphate alpha-D-ribosyltransferase (MNXR4548_i), EC 2.4.2.2, 2.4.2.3
   uridine + phosphate <-> uracil + alpha-D-ribose 1-phosphate(2-)  (intracellular)

44. uracil hydro-lyase (adding D-ribose 5-phosphate;pseudouridine-5'-phosphate-forming) (MNXR56054_i), EC 3.2.-.-, 4.2.1.70
   H2O + pseudouridine 5'-phosphate(2-) <-> uracil + D-ribose 5-phosphate  (intracellular)
   Genes: MetaCyc_GHO5_67_MONOMER or MetaCyc_GHO5_2223_MONOMER

45. GTP:uridine 5'-phosphotransferase (MNXR56043_i), EC 2.7.1.48
   H(+) + uridine + GTP <-> H(+) + GDP(2-) + UMP(2-)  (intracellular)

46. GTP:cytidine 5'-phosphotransferase (MNXR55181_i), EC 2.7.1.-, 2.7.1.48
   H(+) + cytidine + GTP <-> H(+) + GDP(2-) + CMP  (intracellular)

47. (S)-dihydroorotate:fumarate oxidoreductase (MNXR9364_i), EC 1.3.98.1
   orotate + succinate(2-) <-> (S)-dihydroorotate + fumarate(2-)  (intracellular)
   Genes: LHK_00854 or LHK_01959 or MetaCyc_GHO5_873_MONOMER or MetaCyc_GHO5_1986_MONOMER

48. (S)-dihydroorotate amidohydrolase (MNXR1576_i), EC 3.5.2.3
   H2O + (S)-dihydroorotate <-> H(+) + N-carbamoyl-L-aspartate(2-)  (intracellular)
   Genes: LHK_03129 or MetaCyc_GHO5_3189_MONOMER

49. (S)-dihydroorotate:quinone oxidoreductase (MNXR59294_i), EC 1.3.5.2
   orotate + a quinol <-> a quinone + (S)-dihydroorotate  (intracellular)
   Genes: LHK_00854 or LHK_01959

50. (S)-dihydroorotate:NAD+ oxidoreductase (MNXR5700_i), EC 1.3.1.14, 1.3.3.2, 1.3.99.11
   H(+) + NADH(2-) + orotate <-> (S)-dihydroorotate + NAD(+)  (intracellular)
   Genes: LHK_00854 or LHK_01959

51. Cytidine-5'-monophosphate phosphohydrolase (MNXR3877_i), EC 3.1.3.1, 3.1.3.2, 3.1.3.5
   H2O + CMP <-> cytidine + phosphate  (intracellular)
   Genes: LHK_00356

52. ATP:cytidine 5'-phosphotransferase (MNXR1376_i), EC 2.7.1.-, 2.7.1.48, 2.7.1.76
   H(+) + CMP + ADP <-> ATP + cytidine  (intracellular)

53. ATP:pseudouridine 5'-phosphotransferase (MNXR8046_i), EC 2.7.1.83
   H(+) + pseudouridine 5'-phosphate(2-) + ADP <-> ATP + pseudouridine  (intracellular)

54. ATP:CDP phosphotransferase (MNXR55760_i), EC 2.7.4.3, 2.7.4.6
   H(+) + CDP + ATP <-> CTP(3-) + ADP  (intracellular)
   Genes: LHK_00682 or MetaCyc_GHO5_690_MONOMER

55. CTP phosphohydrolase (MNXR55788_i), EC 3.1.3.2, 3.1.3.8, 3.1.4.16, 3.1.4.37, 3.6.1.15, 3.6.1.28, 3.6.1.3, 3.6.1.5, 3.6.1.6, 3.6.1.9, 3.6.3.44, 3.6.4.1, 3.6.4.12, 3.6.4.13, 3.6.4.2, 3.6.4.8, 3.6.4.9
   H2O + CTP(3-) <-> H(+) + CDP + phosphate  (intracellular)

56. ATP:CMP phosphotransferase (MNXR55182_i), EC 2.7.4.14, 2.7.4.25, 2.7.4.3
   CDP + ADP <-> ATP + CMP  (intracellular)
   Genes: LHK_00868 or MetaCyc_GHO5_895_MONOMER

Genes: LHK_01596, LHK_01801, LHK_01803, MetaCyc_GHO5_1624_MONOMER, MetaCyc_GHO5_1828_MONOMER, MetaCyc_GHO5_1830_MONOMER, LHK_02072, LHK_00868, MetaCyc_GHO5_895_MONOMER, MetaCyc_GHO5_2102_MONOMER, LHK_02906, LHK_02908, MetaCyc_GHO5_2961_MONOMER, MetaCyc_GHO5_2963_MONOMER, LHK_00009, LHK_00010, MetaCyc_GHO5_9_MONOMER, MetaCyc_GHO5_10_MONOMER, LHK_03129, MetaCyc_GHO5_3189_MONOMER, LHK_00854, LHK_01959, MetaCyc_GHO5_873_MONOMER, MetaCyc_GHO5_1986_MONOMER, LHK_03212, MetaCyc_GHO5_3279_MONOMER, LHK_01924, LHK_00246, LHK_00247, LHK_00279, LHK_00457, LHK_00682, MetaCyc_GHO5_690_MONOMER, LHK_02852, LHK_00545, MetaCyc_GHO5_553_MONOMER, LHK_00502, MetaCyc_GHO5_509_MONOMER, LHK_00356, LHK_01482, MetaCyc_GHO5_1512_MONOMER, LHK_02258, MetaCyc_GHO5_2904_MONOMER, LHK_00117, LHK_00881, LHK_00963, LHK_01009, LHK_01389, LHK_01415, LHK_02526, LHK_02696, LHK_02983, LHK_03241, LHK_01910, LHK_01939, MetaCyc_GHO5_1937_MONOMER, LHK_02697, LHK_00786, MetaCyc_GHO5_798_MONOMER, MetaCyc_GHO5_2742_MONOMER, LHK_00873, MetaCyc_GHO5_900_MONOMER, LHK_01953, MetaCyc_GHO5_2549_MONOMER, MetaCyc_GHO5_67_MONOMER, MetaCyc_GHO5_2223_MONOMER